1-Acyl-sn-glycero-3-phosphoglycerol (N-C14:0) metabolism (SMP0685292)

Organism: Alistipes shahii
Category: Metabolite Pathway / Metabolic
Propagated by homology from SMP0653495

Summary
The metabolism of 1-Acyl-sn-glycero-3-phosphoethanolamine compounds represents a tightly coordinated sequence of biosynthetic and degradative processes that connect lipid metabolism with central carbon pathways such as glycolysis. The pathway typically begins with the formation of glycerol 3-phosphate, generated through the NADPH-dependent reduction of dihydroxyacetone phosphate (DHAP) by glycerol-3-phosphate dehydrogenase, linking the lipid pathway to glycolytic intermediates. This glycerol 3-phosphate then serves as a foundational scaffold for phospholipid biosynthesis. In the first acylation step, glycerol-3-phosphate acyltransferase transfers an acyl group from a corresponding acyl-CoA (such as lauroyl-, myristoyl-, or palmitoyl-CoA) to the sn-1 position, producing a lysophosphatidic acid (LysoPA) species. A second acyl chain, typically unsaturated, is added at the sn-2 position by 1-acylglycerol-3-phosphate O-acyltransferase, forming a fully acylated phosphatidic acid (PA). This PA is then activated by CDP-diglyceride synthetase using cytidine triphosphate (CTP) to yield CDP-diacylglycerol (CDP-DG), a key intermediate in the biosynthesis of phospholipids. Through the action of phosphatidylserine synthase, L-serine is incorporated to form phosphatidylserine (PS), which is subsequently decarboxylated by phosphatidylserine decarboxylase to produce phosphatidylethanolamine (PE). This PE can then undergo N-acylation of its ethanolamine headgroup, catalyzed by phospholipase A1, which transfers an additional acyl group (often saturated) from an acyl-CoA to form 1-Acyl-sn-glycero-3-phosphoethanolamine (N-acyl-PE). At this point, the N-acyl-PE molecule may function as a membrane-associated signaling or structural lipid. However, it can also be routed back into central metabolism. Glycerophosphoryl diester phosphodiesterase hydrolyzes the compound to yield 1-acyl-sn-glycerol 3-phosphate, ethanolamine, and a proton. The liberated ethanolamine is further catabolized by ethanolamine ammonia-lyase, which converts it into acetaldehyde and ammonia. Acetaldehyde is then oxidized by acetaldehyde dehydrogenase in the presence of NAD⁺ and Coenzyme A to form acetyl-CoA, a core metabolic intermediate that feeds directly into the TCA cycle or glycolysis via the acetyl-CoA.